choline degradation II in an organism or community that the file does not name
Subsystem of bin1 (pavan-kumar-s/community_modelling), a genome-scale metabolic model of an organism or community that the file does not name. It holds 4 reactions and 1 gene.

- O2 + 2 Choline → 2 H2O + 2 Betaine aldehyde in the cytosol. Choline:oxygen 1-oxidoreductase (EC 1.1.3.17), encoded by NODE_3_358398_356737.
- H2O + O2 + Betaine aldehyde → H+ + H2O2 + BET in the cytosol. betaine aldehyde:oxygen oxidoreductase (EC 1.1.3.17), encoded by NODE_3_358398_356737.
- O2 + Choline → H2O2 + Betaine aldehyde in the cytosol. Choline:oxygen 1-oxidoreductase (EC 1.1.3.17), encoded by NODE_3_358398_356737.
- H2O + 2 O2 + Choline → H+ + 2 H2O2 + BET in the cytosol. choline oxidase (EC 1.1.3.17), encoded by NODE_3_358398_356737.